Amino sugar and nucleotide sugar metabolism in Gardnerella vaginalis 75712
Subsystem of 698951.3 (emmamglass/bacterialvaginosis_interactions), a genome-scale metabolic model of Gardnerella vaginalis 75712. It holds 13 reactions and 13 genes.
The model file names no subsystems; reactions are grouped by the subsystem or pathway that their identifiers have in BiGG, VMH, KEGG or MetaCyc, so a group may be only a fragment of its pathway.
Identifiers like gvh:HMPREF9231_0227 are KEGG genes, often of other species, which seem to stand in for this genome's matching genes.

- NADP + UDP-MurNAc ⇌ UDP-N-acetylglucosamine enolpyruvate + NADPH + H+ in the cytosol. UDP-N-acetylmuramate:NADP+ oxidoreductase (EC 1.1.1.158, 1.3.1.98), encoded by gvh:HMPREF9231_0227.
- UDP-MurNAc + NAD ⇌ NADH + H+ + UDP-N-acetylglucosamine enolpyruvate in the cytosol. UDP-N-acetylmuramate:NADP+ oxidoreductase (EC 1.1.1.158, 1.3.1.98), encoded by gvh:HMPREF9231_0227.
- Chitobiose + H2O ⇌ 2 N-Acetyl-beta-D-glucosamine in the cytosol. chitobiose N-acetylglucosaminohydrolase (EC 3.2.1.52), encoded by air:NCTC12972_01135 or gdj:Gdia_1396 or acel:acsn021_26320 or vig:BKP57_05100.
- UDP-L-Ara4FN + H+ + Undecaprenylphosphate ⇌ Undecaprenyl phosphate alpha-L-Ara4FN + UDP in the cytosol. Udp-4-Deoxy-4-Formamido-L-Arabinose:Undecaprenyl-Phosphate 4-Deoxy-4-Formamido-L-Arabinosyltransferase (EC 2.4.2.-, 2.7.8.30), encoded by pmai:CF386_10915.
- UTP + N-Acetyl-D-glucosamine1-phosphate ⇌ UDP-N-acetylglucosamine + PPi in the cytosol. Udp-N-Acetylglucosamine Diphosphorylase (EC 2.7.7.23), encoded by gvh:HMPREF9231_0599.
- UDP-N-acetylglucosamine + Phosphoenolpyruvate → UDP-N-acetylglucosamine enolpyruvate + Phosphate in the cytosol. Phosphoenolpyruvate:Udp-N-Acetyl-D-Glucosamine 1-Carboxyvinyl-Transferase (EC 2.5.1.7), encoded by gvh:HMPREF9231_1225.
- UDP-N-acetylglucosamine ⇌ UDP-N-acetyl-D-mannosamine in the cytosol. UDP-N-acetyl-D-glucosamine 2-epimerase (EC 5.1.3.14), no gene assigned.
- D-Glucosamine1-phosphate + Acetyl-CoA → CoA + H+ + N-Acetyl-D-glucosamine1-phosphate in the cytosol. Glucosamine-1-Phosphate N-Acetyltransferase (EC 2.3.1.157), encoded by gvh:HMPREF9231_0599.
- N-Acetyl-D-glucosamine 6-phosphate ⇌ N-Acetylmannosamine 6-phosphate in the cytosol. N-Acetyl-D-glucosamine 6-phosphate 2-epimerase (EC 5.1.3.9), encoded by gvg:HMPREF0421_20175.
- D-Glucosamine phosphate ⇌ D-Glucosamine1-phosphate in the cytosol. Phosphoglucosamine Mutase (EC 5.4.2.10), encoded by gvh:HMPREF9231_1123.
- H2O + D-Glucosamine phosphate ⇌ NH3 + 6-O-phosphonato-beta-D-fructofuranose in the cytosol. D-Glucosamine-6-Phosphate Aminohydrolase (Ketol Isomerizing) (EC 3.5.99.6), encoded by gvh:HMPREF9231_0060.
- Acetyl-CoA + D-Glucosamine phosphate → CoA + H+ + N-Acetyl-D-glucosamine 6-phosphate in the cytosol. Glucosamine-Phosphate N-Acetyltransferase (EC 2.3.1.4), encoded by taa:NMY3_00921.
- H2O + N-Acetyl-D-glucosamine 6-phosphate ⇌ Acetate + D-Glucosamine phosphate in the cytosol. N-Acetyl-D-glucosamine-6-phosphate amidohydrolase (EC 3.5.1.25), encoded by gvh:HMPREF9231_0061.